Cardiolipin Biosynthesis CL(a-13:0/i-18:0/i-24:0/a-17:0)[rac] (SMP0460938)

Organism: Homo sapiens
Category: Metabolite Pathway / Metabolic

Description:
Cardiolipin (CL) is an important component of the inner mitochondrial membrane where it constitutes about 20% of the total lipid composition. It is essential for the optimal function of numerous enzymes that are involved in mitochondrial energy metabolism (Wikipedia). Cardiolipin biosynthesis occurs mainly in the mitochondria, but there also exists an alternative synthesis route for CDP-diacylglycerol that takes place in the endoplasmic reticulum. This second route may supplement this pathway. All membrane-localized enzymes are coloured dark green in the image. First, dihydroxyacetone phosphate (or glycerone phosphate) from glycolysis is used by the cytosolic enzyme glycerol-3-phosphate dehydrogenase [NAD(+)] to synthesize sn-glycerol 3-phosphate. Second, the mitochondrial outer membrane enzyme glycerol-3-phosphate acyltransferase esterifies an acyl-group to the sn-1 position of sn-glycerol 3-phosphate to form 1-acyl-sn-glycerol 3-phosphate (lysophosphatidic acid or LPA). Third, the enzyme 1-acyl-sn-glycerol-3-phosphate acyltransferase converts LPA into phosphatidic acid (PA or 1,2-diacyl-sn-glycerol 3-phosphate) by esterifying an acyl-group to the sn-2 position of the glycerol backbone. PA is then transferred to the inner mitochondrial membrane to continue cardiolipin synthesis. Fourth, magnesium-dependent phosphatidate cytidylyltransferase catalyzes the conversion of PA into CDP-diacylglycerol. Fifth, CDP-diacylglycerol--glycerol-3-phosphate 3-phosphatidyltransferase synthesizes phosphatidylglycerophosphate (PGP). Sixth, phosphatidylglycerophosphatase and protein-tyrosine phosphatase dephosphorylates PGP to form phosphatidylglycerol (PG). Last, cardiolipin synthase catalyzes the synthesis of cardiolipin by transferring a phosphatidyl group from a second CDP-diacylglycerol to PG. It requires a divalent metal cation cofactor.

Reactions among these elements:
1. Dihydroxyacetone phosphate + NADH => Glycerol 3-phosphate + NAD; catalyst: Glycerol-3-phosphate dehydrogenase [NAD(+)], cytoplasmic (GPD1)
2. Anteisotridecanoyl-CoA + Glycerol 3-phosphate => Coenzyme A + LysoPA(a-13:0/0:0); catalyst: Glycerol-3-phosphate acyltransferase (GPAM)
3. LysoPA(a-13:0/0:0) + Isooctadecanoyl-CoA => PA(a-13:0/i-18:0) + Coenzyme A; catalyst: 1-Acyl-sn-glycerol-3-phosphate acyltransferase epsilon (AGPAT5)
4. Cytidine triphosphate + PA(a-13:0/i-18:0) => Pyrophosphate + CDP-DG(a-13:0/i-18:0); catalyst: Phosphatidate cytidylyltransferase 2 (CDS2)
5. CDP-DG(a-13:0/i-18:0) + Glycerol 3-phosphate => PGP(a-13:0/i-18:0) + Cytidine monophosphate; catalyst: CDP-diacylglycerol--glycerol-3-phosphate 3-phosphatidyltransferase, mitochondrial (PGS1)

Proteins:
Glycerol-3-phosphate dehydrogenase [NAD(+)], cytoplasmic (GPD1, P21695); 1-Acyl-sn-glycerol-3-phosphate acyltransferase epsilon (AGPAT5, Q9NUQ2); Phosphatidate cytidylyltransferase 2 (CDS2, O95674); CDP-diacylglycerol--glycerol-3-phosphate 3-phosphatidyltransferase, mitochondrial (PGS1, Q32NB8); Phosphatidylglycerophosphatase and protein-tyrosine phosphatase 1 (PTPMT1, Q8WUK0); Cardiolipin synthase (CRLS1, Q9UJA2); Glycerol-3-phosphate acyltransferase

Genes in the diagram:
GPAM

Metabolites:
Anteisotridecanoyl-CoA; CDP-DG(a-13:0/i-18:0); CDP-DG(i-24:0/a-17:0); Coenzyme A; Cytidine monophosphate; Cytidine triphosphate; Dihydroxyacetone phosphate; Glycerol 3-phosphate; Hydrogen Ion; Isooctadecanoyl-CoA; LysoPA(a-13:0/0:0); NAD; NADH; PA(a-13:0/i-18:0); PG(16:0/16:0); PGP(a-13:0/i-18:0); Phosphate; Pyrophosphate; Water

References:
PMID 16678169, PMID 21173190, PMID 22409430, PMID 16460752, PMID 24549054, PMID 7772607, PMID 14702039, PMID 17974005